Glycolysis / Gluconeogenesis - Luteolibacter sp. Populi
KEGG pathway lup00010
Organism: Luteolibacter sp. Populi (Prokaryotes > Bacteria > Verrucomicrobiota > Luteolibacter)
Derived from the reference map by orthology, which does not show that the pathway is active here.
Only part of this genome's gene assignments is listed here.
Class: Metabolism > Carbohydrate metabolism

[Gluconeogenesis, oxaloacetate => fructose-6P (module M00003, complete in this genome)]
1. Oxaloacetate => Phosphoenolpyruvate. GTP + Oxaloacetate <=> GDP + Phosphoenolpyruvate + CO2 (R00431, EC 4.1.1.32). Catalysed by phosphoenolpyruvate carboxykinase (GTP): ABWK72_19985. Alternatively: ITP + Oxaloacetate <=> IDP + Phosphoenolpyruvate + CO2 (R00726, EC 4.1.1.32). Catalysed by phosphoenolpyruvate carboxykinase (GTP): ABWK72_19985.
2. Phosphoenolpyruvate <=> 2-Phospho-D-glycerate. 2-Phospho-D-glycerate <=> Phosphoenolpyruvate + H2O (R00658, EC 4.2.1.11). Catalysed by enolase 1/2/3: eno (ABWK72_00910).
3. 2-Phospho-D-glycerate <=> 3-Phospho-D-glycerate (R01518, EC 5.4.2.12). Catalysed by 2,3-bisphosphoglycerate-independent phosphoglycerate mutase: gpmI (ABWK72_03745).
4. 3-Phospho-D-glycerate <=> 3-Phospho-D-glyceroyl phosphate. Reaction R01512.
5. 3-Phospho-D-glyceroyl phosphate <=> D-Glyceraldehyde 3-phosphate. D-Glyceraldehyde 3-phosphate + Orthophosphate + NAD+ <=> 3-Phospho-D-glyceroyl phosphate + NADH + H+ (R01061, EC 1.2.1.12). Catalysed by glyceraldehyde 3-phosphate dehydrogenase (phosphorylating): gap (ABWK72_08825).
6. D-Glyceraldehyde 3-phosphate <=> Glycerone phosphate (R01015, EC 5.3.1.1). Catalysed by triosephosphate isomerase (TIM): tpiA (ABWK72_09755).
7. Glycerone phosphate + D-Glyceraldehyde 3-phosphate <=> D-Fructose 1,6-bisphosphate. D-Fructose 1,6-bisphosphate <=> Glycerone phosphate + D-Glyceraldehyde 3-phosphate (R01068, EC 4.1.2.13). Catalysed by fructose-bisphosphate aldolase, class II: fbaA (ABWK72_14315).
8. D-Fructose 1,6-bisphosphate => D-Fructose 6-phosphate. D-Fructose 1,6-bisphosphate + H2O <=> D-Fructose 6-phosphate + Orthophosphate (R00762, EC 3.1.3.11). Catalysed by fructose-1,6-bisphosphatase II: glpX (ABWK72_03855).

[Glycolysis (Embden-Meyerhof pathway), glucose => pyruvate (module M00001, complete in this genome)]
1. alpha-D-Glucose => alpha-D-Glucose 6-phosphate. ATP + alpha-D-Glucose <=> ADP + alpha-D-Glucose 6-phosphate (R01786, EC 2.7.1.2). Catalysed by glucokinase: ABWK72_03620.
2. alpha-D-Glucose 6-phosphate <=> D-Fructose 6-phosphate (R13199, EC 5.3.1.9). Catalysed by glucose-6-phosphate isomerase: ABWK72_07495.
3. D-Fructose 6-phosphate => D-Fructose 1,6-bisphosphate. Reaction R00756 or R05805.
4. D-Fructose 1,6-bisphosphate <=> Glycerone phosphate + D-Glyceraldehyde 3-phosphate. Reaction R01068 (fbaA), as in step 7 of module M00003.
5. Glycerone phosphate <=> D-Glyceraldehyde 3-phosphate. Reaction R01015 (tpiA), as in step 6 of module M00003.
6. D-Glyceraldehyde 3-phosphate <=> 3-Phospho-D-glyceroyl phosphate. Reaction R01061 (gap), as in step 5 of module M00003.
7. 3-Phospho-D-glyceroyl phosphate <=> 3-Phospho-D-glycerate. Reaction R01512.
8. 3-Phospho-D-glycerate <=> 2-Phospho-D-glycerate. Reaction R01518 (gpmI), as in step 3 of module M00003.
9. 2-Phospho-D-glycerate <=> Phosphoenolpyruvate. Reaction R00658 (eno), as in step 2 of module M00003.
10. Phosphoenolpyruvate => Pyruvate. ATP + Pyruvate <=> ADP + Phosphoenolpyruvate (R00200, EC 2.7.1.40). Catalysed by pyruvate kinase: pyk (ABWK72_05315).

[Further reactions]
Pyruvate + Thiamin diphosphate => 2-(alpha-Hydroxyethyl)thiamine diphosphate. Pyruvate + Thiamin diphosphate <=> 2-(alpha-Hydroxyethyl)thiamine diphosphate + CO2 (R00014, EC 1.2.4.1). Catalysed by pyruvate dehydrogenase E1 component subunit beta: ABWK72_15990.
2-(alpha-Hydroxyethyl)thiamine diphosphate + Enzyme N6-(lipoyl)lysine <=> [Dihydrolipoyllysine-residue acetyltransferase] S-acetyldihydrolipoyllysine + Thiamin diphosphate (R03270, EC 1.2.4.1). Catalysed by pyruvate dehydrogenase E1 component subunit beta: ABWK72_15990.
Enzyme N6-(dihydrolipoyl)lysine <=> Enzyme N6-(lipoyl)lysine. Enzyme N6-(dihydrolipoyl)lysine + NAD+ <=> Enzyme N6-(lipoyl)lysine + NADH + H+ (R07618, EC 1.8.1.4). Catalysed by dihydrolipoyl dehydrogenase: lpdA (ABWK72_15955).
alpha-D-Glucose <=> beta-D-Glucose (R01602, EC 5.1.3.3). Catalysed by aldose 1-epimerase: ABWK72_24010.
beta-D-Glucose => beta-D-Glucose 6-phosphate. ATP + beta-D-Glucose <=> ADP + beta-D-Glucose 6-phosphate (R01600, EC 2.7.1.2). Catalysed by glucokinase: ABWK72_03620.
alpha-D-Glucose 6-phosphate <=> beta-D-Glucose 6-phosphate (R02739, EC 5.1.3.15, 5.3.1.9). Catalysed by glucose-6-phosphate 1-epimerase: ABWK72_22155; glucose-6-phosphate isomerase: ABWK72_07495.
alpha-D-Glucose 6-phosphate <=> beta-D-Fructose 6-phosphate (R02740, EC 5.3.1.9). Catalysed by glucose-6-phosphate isomerase: ABWK72_07495.
Pyruvate <=> Phosphoenolpyruvate. ATP + Pyruvate + Orthophosphate <=> AMP + Phosphoenolpyruvate + Diphosphate (R00206, EC 2.7.9.1). Catalysed by pyruvate, orthophosphate dikinase: ppdK (ABWK72_18645).
Acetate => Acetyl-CoA. ATP + Acetate + CoA <=> AMP + Diphosphate + Acetyl-CoA (R00235, EC 6.2.1.1). Catalysed by acetyl-CoA synthetase: acs (ABWK72_04310).

[Modules complete in this genome]
Glycolysis, core module involving three-carbon compounds (M00002)
Gluconeogenesis, oxaloacetate => fructose-6P (M00003)
Glycolysis (Embden-Meyerhof pathway), glucose => pyruvate (M00001)
